One subsystem of AGORA2 Escherichia coli 2851500, a genome-scale metabolic model of Escherichia coli 2851500, version 2.01: 4 reactions and 9 genes.

reaction | equation | compartment | EC | gene rule | PMID
geranyl-diphosphate diphosphate-lyase [(3R)-linalool-forming] | Geranyl diphosphate + H2O <-> (3R)-Linalool + Diphosphate | cytosol | - | EC2851500_RS06285 or WP_001484478.1 | -
geranial:NAD+ oxidoreductase | H2O + NAD+ + trans-Citral <-> Geranic acid + 2 H+ + NADH | cytosol | - | WP_001713463.1 or WP_000799956.1 or EC2851500_RS20305 | -
3-hydroxy-5-methylhex-4-enoyl-CoA:NAD+ oxidoreductase | 3-Hydroxy-5-methylhex-4-enoyl-CoA + NAD+ <-> 5-Methyl-3-oxo-4-hexenoyl-CoA + H+ + NADH | cytosol | - | EC2851500_RS13720 or EC2851500_RS22510 | -
3-hydroxy-3-(4-methylpent-3-en-1-yl)glutaryl-CoA acetate-lyase | 3-Hydroxy-3-(4-methylpent-3-en-1-yl)glutaryl-CoA <-> 7-Methyl-3-oxo-6-octenoyl-CoA + Acetate | cytosol | - | WP_000224721.1 or EC2851500_RS19415 | -

Subsystem: Geraniol degradation